Galactose metabolism in Mycoplasmoides pneumoniae FH
Subsystem of 722438.5 (emmamglass/PATHGENN), a genome-scale metabolic model of Mycoplasmoides pneumoniae FH. It holds 6 reactions and 3 genes.
The model file names no subsystems; reactions are grouped by the subsystem or pathway that their identifiers have in BiGG, VMH, KEGG or MetaCyc, so a group may be only a fragment of its pathway.
Gene identifiers with a prefix, such as mpn:MPN257, appear to be sequence matches in KEGG and can belong to other species.

1. 4-epimerase, EC 5.1.3.2
   UDP-glucose <=> UDP-galactose  (cytosol)
   Genes: mpn:MPN257

2. UDP-D-galactopyranose furanomutase, EC 5.4.99.9
   UDP-galactose <=> UDP-D-galacto-1,4-furanose  (cytosol)
   Genes: mpm:MPNA2780

3. CTP:D-Tagatose 6-phosphate 1-phosphotransferase, EC 2.7.1.11
   CTP + D-Tagatose 6-phosphate <=> CDP + D-Tagatose 1,6-biphosphate + H+  (cytosol)
   Genes: mpn:MPN302

4. ITP:D-Tagatose 6-phosphate 1-phosphotransferase, EC 2.7.1.11
   ITP + D-Tagatose 6-phosphate <=> IDP + H+ + D-Tagatose 1,6-biphosphate  (cytosol)
   Genes: mpn:MPN302

5. UTP:D-Tagatose 6-phosphate 1-phosphotransferase, EC 2.7.1.11
   UTP + D-Tagatose 6-phosphate <=> UDP + H+ + D-Tagatose 1,6-biphosphate  (cytosol)
   Genes: mpn:MPN302

6. ATP:D-tagatose-6-phosphate 1-phosphotransferase, EC 2.7.1.11, 2.7.1.144, 2.7.1.56
   ATP + D-Tagatose 6-phosphate <=> ADP + H+ + D-Tagatose 1,6-biphosphate  (cytosol)
   Genes: mpn:MPN302